Pathway: Acarbose and validamycin biosynthesis - Burkholderia pseudomallei TSV202
KEGG pathway but00525
Organism: Burkholderia pseudomallei TSV202 (Prokaryotes > Bacteria > Betaproteobacteria > Burkholderia)
Genes are placed on KEGG's reference pathway by orthology. The organism may not use every step.
Class: Metabolism > Biosynthesis of other secondary metabolites

## Reactions
D-Glucose 1-phosphate => dTDP-glucose. dTTP + D-Glucose 1-phosphate <=> Diphosphate + dTDP-glucose (R02328, EC 2.7.7.24). Catalysed by glucose-1-phosphate thymidylyltransferase: rfbA (X994_3474).
dTDP-glucose => dTDP-4-oxo-6-deoxy-D-glucose. dTDP-glucose <=> dTDP-4-oxo-6-deoxy-D-glucose + H2O (R06513, EC 4.2.1.46). Catalysed by dTDP-glucose 4,6-dehydratase: rfbB (X994_3473).
